28025.0 (lanl/friendlyNets): Cysteine and methionine metabolism
Organism: Bifidobacterium animalis
14 reactions and 15 genes.
The model file names no subsystems; reactions are grouped by the subsystem or pathway that their identifiers have in BiGG, VMH, KEGG or MetaCyc, so a group may be only a fragment of its pathway.

1. Methylthioadenosine methylthioribohydrolase, EC 3.2.2.16, 3.2.2.9
   5-Methylthioadenosine + H2O <=> Adenine + 5-Methylthio-D-ribose  (cytosol)
   Genes: UQE63701.1 and UQE63701.1

2. S-Adenosyl-L-homocysteine homocysteinylribohydrolase, EC 3.2.2.9
   H2O + S-Adenosyl-homocysteine <=> Adenine + S-Ribosylhomocysteine  (cytosol)
   Genes: UQE63701.1

3. L-Cysteine hydrogen-sulfide-lyase (deaminating; pyruvate-forming), EC 4.1.99.1, 4.4.1.1, 4.4.1.28
   L-Cysteine + H2O => NH3 + Pyruvate + H+ + H2S  (cytosol)
   Genes: UQE63488.1

4. O4-succinyl-L-homoserine:hydrogen sulfide S-(3-amino-3-carboxypropyl)transferase, EC 2.5.1.-, 2.5.1.48
   H2S + O-Succinyl-L-homoserine => Succinate + Homocysteine  (cytosol)
   Genes: UQE63053.1 or UQE63608.1 or UQE63609.1 or UQE63543.1

5. O-Succinyl-L-homoserine succinate-lyase (adding cysteine), EC 2.5.1.48, 4.2.99.9
   L-Cysteine + O-Succinyl-L-homoserine <=> Succinate + H+ + (2R)-2-azaniumyl-4-{[(2R)-2-azaniumyl-2-carboxylatoethyl]sulfanyl}butanoate  (cytosol)
   Genes: UQE63053.1 or UQE63608.1 or UQE63609.1 or UQE63543.1

6. L-cystathionine L-homocysteine-lyase (deaminating; pyruvate-forming), EC 4.4.1.8
   H2O + (2R)-2-azaniumyl-4-{[(2R)-2-azaniumyl-2-carboxylatoethyl]sulfanyl}butanoate => NH3 + Pyruvate + Homocysteine  (cytosol)

7. 5-Methyltetrahydropteroyltri-L-glutamate:L-homocysteine S-methyltransferase, EC 2.1.1.14
   Homocysteine + 5-Methyltetrahydropteroyltri-L-glutamate <=> L-Methionine + Tetrahydropteroyltri-L-glutamate  (cytosol)
   Genes: UQE63202.1

8. ATP:L-methionine S-adenosyltransferase, EC 2.5.1.6
   H2O + ATP + L-Methionine => Phosphate + PPi + S-Adenosyl-L-methionine + H+  (cytosol)
   Genes: UQE63423.1

9. L-methionine:oxidized-thioredoxin S-oxidoreductase, EC 1.8.4.13, 1.8.4.14
   H2O + L-Methionine + trdox <=> L-Methionine S-oxide + trdrd  (cytosol)
   Genes: UQE63068.1

10. O-acetyl-L-homoserine acetate-lyase (L-homocysteine forming)
   H2S2O3 + O-Acetyl-L-homoserine + trdrd => Sulfite + Acetate + H+ + Homocysteine + trdox  (cytosol)
   Genes: UQE63053.1 or UQE63608.1 or UQE63609.1 or UQE63543.1

11. 3-Mercaptopyruvate:cyanide sulfurtransferase, EC 2.8.1.2
   Sulfite + Mercaptopyruvate => Pyruvate + H2S2O3  (cytosol)

12. O-acetyl-L-homoserine:hydrogen sulfide S-(3-amino-3-carboxypropyl)transferase, EC 2.5.1.49, 4.2.99.10
   H2S + O-Acetyl-L-homoserine => Acetate + Homocysteine  (cytosol)
   Genes: UQE63053.1 or UQE63608.1 or UQE63609.1 or UQE63543.1

13. L-Cysteine:2-oxoglutarate aminotransferase, EC 2.6.1.1, 2.6.1.3
   2-Oxoglutarate + L-Cysteine <=> Mercaptopyruvate + L-Glutamate  (cytosol)
   Genes: UQE63778.1 or UQE63150.1 or UQE63731.1 or UQE63238.1 or UQE62869.1

14. Succinyl-CoA:L-homoserine O-succinyltransferase, EC 2.3.1.46
   Succinyl-CoA + L-Homoserine => CoA + O-Succinyl-L-homoserine  (cytosol)
   Genes: UQE62696.1

Genes: UQE63701.1, UQE63053.1, UQE63608.1, UQE63609.1, UQE63543.1, UQE63202.1, UQE63488.1, UQE63423.1, UQE63778.1, UQE63150.1, UQE63731.1, UQE63238.1, UQE62869.1, UQE63068.1, UQE62696.1